3,6-anhydro-alpha-L-galactopyranose degradation in an organism or community that the file does not name
Subsystem of C_beijerinckii_13821 (DriesClose/Validation-PaRMMoSaHN), a genome-scale metabolic model of an organism or community that the file does not name. It holds 6 reactions and 9 genes.

- ATP + 2-keto-3-deoxygluconate => H+ + ADP + 2-Keto-3-deoxy-6-phosphogluconate in the cytosol. ATP:2-dehydro-3-deoxy-D-gluconate 6-phosphotransferase (EC 2.7.1.178, 2.7.1.45), encoded by EGBHEG_24955.
- 2-Keto-3-deoxy-6-phosphogluconate <=> Pyruvate + Glyceraldehyde3-phosphate in the cytosol. 2-dehydro-3-deoxy-D-gluconate-6-phosphate D-glyceraldehyde-3-phosphate-lyase (EC 4.1.2.55, 4.1.2.14), encoded by EGBHEG_02245.
- 2-Dehydro-3-deoxy-D-galactonate 6-phosphate <=> Pyruvate + Glyceraldehyde3-phosphate in the cytosol. 2-dehydro-3-deoxy-D-galactonate-6-phosphate D-glyceraldehyde-3-phosphate-lyase (pyruvate-forming) (EC 4.1.2.55, 4.1.2.14), encoded by EGBHEG_02245.
- (2R)-2-hydroxy-4-oxopentanedioate <=> Pyruvate + Glyoxalate in the cytosol. D-4-Hydroxy-2-oxoglutarate glyoxylate-lyase (EC 4.1.2.55, 4.1.2.14), encoded by EGBHEG_06090.
- NAD + 2-keto-3-deoxygluconate <=> H+ + NADH + 2,5-Diketo-3-deoxy-D-gluconate in the cytosol. 2-Dehydro-3-deoxy-D-gluconate:NAD+ 5-oxidoreductase (EC 1.1.1.125), encoded by EGBHEG_03160 or EGBHEG_07830 or EGBHEG_12445 or EGBHEG_14800 or EGBHEG_18890 or EGBHEG_24950.
- ATP + 2-keto-3-deoxygluconate => H+ + ADP + 2-Dehydro-3-deoxy-D-galactonate 6-phosphate in the cytosol. ATP:2-dehydro-3-deoxy-D-gluconate 6-phosphotransferase (EC 2.7.1.178, 2.7.1.45), encoded by EGBHEG_24955.

Genes: EGBHEG_02245, EGBHEG_24955, EGBHEG_03160, EGBHEG_07830, EGBHEG_12445, EGBHEG_14800, EGBHEG_18890, EGBHEG_24950, EGBHEG_06090